Generated by homology with MetaCyc database (JunGeng/Microbiota-D3): L-glutamine biosynthesis III
Organism: Bacteroides uniformis ATCC 8492
3 reactions and 3 genes.

1. citrate synthase (CITSYN-RXN), EC 2.3.3.16, 2.3.3.1
   acetyl-CoA + oxaloacetate + H2O => citrate + CoA + H+  (system)
   Genes: QWU49_RS18900
   Rhea 16846; KEGG R00351

2. citrate hydro-lyase;citrate dehydratase;citrate hydro-lyase (cis-aconitate-forming);aconitase;aconitate hydratase;Cytoplasmic aconitate hydratase (ACONITATEDEHYDR-RXN)
   citrate <=> cis-aconitate + H2O  (system)
   Genes: QWU49_RS18910
   Rhea 10231; KEGG R01325

3. glutamate synthase;glutamate synthase (ferredoxin) (GLUTAMATE-SYNTHASE-FERREDOXIN-RXN), EC 1.4.7.1
   2-oxoglutarate + L-glutamine + 2 H+ + 2 Reduced-ferredoxins => 2 L-glutamate + 2 Oxidized-ferredoxins  (system)
   Genes: WP_005827615.1
   Rhea 12130; KEGG R00021

Genes: QWU49_RS18900, QWU49_RS18910, WP_005827615.1